phospholipid biosynthesis CL(16:0/17:0cycw7c/17:0cycw7c/19:0cycv8c) (PW001349)

Organism: Escherichia coli K-12 MG1655
Source: ECMDB

Proteins:
1-acyl-sn-glycerol-3-phosphate acyltransferase (plsC, b3018, P26647); Acyl carrier protein (acpP, b1094, P0A6A8); CDP-diacylglycerol--glycerol-3-phosphate 3-phosphatidyltransferase (pgsA, b1912, P0ABF8); CDP-diacylglycerol--serine O-phosphatidyltransferase (pssA, b2585, P23830); Cardiolipin synthase C (clsC, b1046, P75919); Glycerol-3-phosphate acyltransferase (plsB, b4041, P0A7A7); Glycerol-3-phosphate dehydrogenase [NAD(P)+] (gpsA, b3608, P0A6S7); Phosphatidate cytidylyltransferase (cdsA, b0175, P0ABG1); Phosphatidylglycerophosphatase A (pgpA, b0418, P18200); Phosphatidylglycerophosphatase B (pgpB, b1278, P0A924); Phosphatidylserine decarboxylase proenzyme (psd, b4160, P0A8K1)

Metabolites:
CDP-DG(19:1(9Z)/18:1(9Z)); CL(16:0/17:0cycw7c/17:0cycw7c/19:0cycv8c); Carbon dioxide; Coenzyme A; Cytidine monophosphate; Cytidine triphosphate; DG(19:1(9Z)/18:1(9Z)/0:0); Dihydroxyacetone phosphate; Ethanolamine; Glycerol 3-phosphate; Hydrogen ion; L-Serine; LPA(18:1(9Z)/0:0); NADP; NADPH; Octadecenoyl-CoA (N-C18:1CoA); PE(17:0cycw7c/17:0cycw7c); PG(16:0/19:0cycw8c); PGP(16:0/16:0); PGP(16:0/18:1(11Z)); PS(17:0/16:0); PS(17:0/17:0); Phosphate; Pyrophosphate; Stearoyl-CoA; Water

Reactions of these enzymes among the pathway's metabolites:
1. Dihydroxyacetone phosphate + Hydrogen Ion + NADPH => NADP + Glycerol 3-phosphate; enzyme: Glycerol-3-phosphate dehydrogenase [NAD(P)+] (gpsA)
2. DG(19:1(9Z)/18:1(9Z)/0:0) + Hydrogen Ion + Cytidine triphosphate => Pyrophosphate + CDP-DG(19:1(9Z)/18:1(9Z)); enzyme: Phosphatidate cytidylyltransferase (cdsA)
3. CDP-DG(19:1(9Z)/18:1(9Z)) + Glycerol 3-phosphate => PGP(16:0/16:0) + Cytidine monophosphate + Hydrogen Ion; enzyme: CDP-diacylglycerol--glycerol-3-phosphate 3-phosphatidyltransferase (pgsA)
4. CDP-DG(19:1(9Z)/18:1(9Z)) + L-Serine => PS(17:0/16:0) + Cytidine monophosphate + Hydrogen Ion; enzyme: CDP-diacylglycerol--serine O-phosphatidyltransferase (pssA)